Galactose metabolism in Gardnerella vaginalis JCP8481A
Subsystem of 1261069.4 (emmamglass/bacterialvaginosis_interactions), a genome-scale metabolic model of Gardnerella vaginalis JCP8481A. It holds 3 reactions and 3 genes.
The model file names no subsystems; reactions are grouped by the subsystem or pathway that their identifiers have in BiGG, VMH, KEGG or MetaCyc, so a group may be only a fragment of its pathway.
Identifiers like gva:HMPREF0424_1119 are KEGG genes, often of other species, which seem to stand in for this genome's matching genes.

- UDP-glucose ⇌ UDP-galactose in the cytosol. 4-epimerase (EC 5.1.3.2), encoded by gva:HMPREF0424_1119.
- UDP-galactose ⇌ UDP-D-galacto-1,4-furanose in the cytosol. UDP-D-galactopyranose furanomutase (EC 5.4.99.9), encoded by lacy:A4V08_23345.
- Sucrose + H2O ⇌ ALPHA-D-GLUCOSE + D-Fructose in the cytosol. Sucrose Alpha-Glucohydrolase (EC 3.2.1.10, 3.2.1.20, 3.2.1.26), encoded by gva:HMPREF0424_1332.